Carbon metabolism - Proteiniphilum saccharofermentans
KEGG pathway psac01200
Organism: Proteiniphilum saccharofermentans (Prokaryotes > Bacteria > Bacteroidota > Proteiniphilum)
Derived from the reference map by orthology, which does not show that the pathway is active here.
Class: Pathway map

Carbon metabolism is the most basic aspect of life. This map presents an overall view of central carbon metabolism, where the number of carbons is shown for each compound denoted by a circle, excluding a cofactor (CoA, CoM, THF, or THMPT) that is replaced by an asterisk. The map contains carbon utilization pathways of glycolysis (map00010), pentose phosphate pathway (map00030), and citrate cycle (map00020), and six known carbon fixation pathways (map00710 and map00720) as well as some pathways of methane metabolism (map00680). The six carbon fixation pathways are: (1) reductive pentose phosphate cycle (Calvin cycle) in plants and cyanobacteria that perform oxygenic photosynthesis, (2) reductive citrate cycle in photosynthetic green sulfur bacteria and some chemolithoautotrophs, (3) 3-hydroxypropionate bi-cycle in photosynthetic green nonsulfur bacteria, two variants of 4-hydroxybutyrate pathways in Crenarchaeota called (4) hydroxypropionate-hydroxybutyrate cycle and (5) dicarboxylate-hydroxybutyrate cycle, and (6) reductive acetyl-CoA pathway in methanogenic bacteria.

Pentose phosphate pathway (Pentose phosphate cycle) (module M00004, complete in this genome):
1) beta-D-Glucose 6-phosphate => D-Glucono-1,5-lactone 6-phosphate. beta-D-Glucose 6-phosphate + NADP+ <=> D-Glucono-1,5-lactone 6-phosphate + NADPH + H+ (R02736, EC 1.1.1.363, 1.1.1.49). Catalysed by glucose-6-phosphate 1-dehydrogenase: zwf (PSM36_2754). Alternatively: beta-D-Glucose 6-phosphate + NAD+ <=> D-Glucono-1,5-lactone 6-phosphate + NADH + H+ (R10907, EC 1.1.1.363). Catalysed by glucose-6-phosphate 1-dehydrogenase: zwf.
2) D-Glucono-1,5-lactone 6-phosphate => 6-Phospho-D-gluconate. D-Glucono-1,5-lactone 6-phosphate + H2O <=> 6-Phospho-D-gluconate (R02035, EC 3.1.1.31). Catalysed by 6-phosphogluconolactonase: PSM36_2755; 6-phosphogluconolactonase: PSM36_2049.
3) 6-Phospho-D-gluconate => D-Ribulose 5-phosphate. 6-Phospho-D-gluconate + NADP+ <=> D-Ribulose 5-phosphate + CO2 + NADPH + H+ (R01528, EC 1.1.1.44). Catalysed by 6-phosphogluconate dehydrogenase: gnd (PSM36_3417). Alternatively: 6-Phospho-D-gluconate + NAD+ <=> D-Ribulose 5-phosphate + CO2 + NADH + H+ (R10221, EC 1.1.1.343). Catalysed by 6-phosphogluconate dehydrogenase: gnd.
4) D-Ribulose 5-phosphate <=> D-Xylulose 5-phosphate (R01529, EC 5.1.3.1). Catalysed by ribulose-phosphate 3-epimerase: rpe (PSM36_0363).
5) From the product of step 3: D-Ribulose 5-phosphate <=> D-Ribose 5-phosphate. D-Ribose 5-phosphate <=> D-Ribulose 5-phosphate (R01056, EC 5.3.1.6). Catalysed by ribose 5-phosphate isomerase B: PSM36_1171.
6) D-Ribose 5-phosphate + D-Xylulose 5-phosphate <=> Sedoheptulose 7-phosphate + D-Glyceraldehyde 3-phosphate. Sedoheptulose 7-phosphate + D-Glyceraldehyde 3-phosphate <=> D-Ribose 5-phosphate + D-Xylulose 5-phosphate (R01641, EC 2.2.1.1). Catalysed by transketolase: PSM36_1170.
7) Sedoheptulose 7-phosphate + D-Glyceraldehyde 3-phosphate <=> D-Erythrose 4-phosphate + D-Fructose 6-phosphate (R08575, EC 2.2.1.2). Catalysed by transaldolase: tal (PSM36_2176).
8) D-Erythrose 4-phosphate + D-Xylulose 5-phosphate <=> D-Fructose 6-phosphate + D-Glyceraldehyde 3-phosphate. D-Fructose 6-phosphate + D-Glyceraldehyde 3-phosphate <=> D-Erythrose 4-phosphate + D-Xylulose 5-phosphate (R01067, EC 2.2.1.1). Catalysed by transketolase: PSM36_1170.
9) D-Fructose 6-phosphate <=> alpha-D-Glucose 6-phosphate. alpha-D-Glucose 6-phosphate <=> D-Fructose 6-phosphate (R13199, EC 5.3.1.9). Catalysed by glucose-6-phosphate isomerase: pgi (PSM36_3034).
10) alpha-D-Glucose 6-phosphate <=> beta-D-Glucose 6-phosphate (R02739, EC 5.3.1.9). Catalysed by glucose-6-phosphate isomerase: pgi.

Glycolysis (Embden-Meyerhof pathway), glucose => pyruvate (module M00001, complete in this genome):
1) alpha-D-Glucose => alpha-D-Glucose 6-phosphate. ATP + alpha-D-Glucose <=> ADP + alpha-D-Glucose 6-phosphate (R01786, EC 2.7.1.2). Catalysed by glucokinase: PSM36_1043, PSM36_1295, PSM36_2015, PSM36_3467.
2) alpha-D-Glucose 6-phosphate <=> D-Fructose 6-phosphate. Reaction R13199 (pgi), as in step 9 of module M00004.
3) D-Fructose 6-phosphate => D-Fructose 1,6-bisphosphate. ATP + D-Fructose 6-phosphate <=> ADP + D-Fructose 1,6-bisphosphate (R00756, EC 2.7.1.11). Catalysed by 6-phosphofructokinase 1: pfkA3 (PSM36_2139); ATP-dependent phosphofructokinase / diphosphate-dependent phosphofructokinase: pfkA1 (PSM36_0256).
4) D-Fructose 1,6-bisphosphate <=> Glycerone phosphate + D-Glyceraldehyde 3-phosphate (R01068, EC 4.1.2.13). Catalysed by fructose-bisphosphate aldolase, class II: fba (PSM36_1889); fructose-bisphosphate aldolase, class I: fbaB (PSM36_0641).
5) Glycerone phosphate <=> D-Glyceraldehyde 3-phosphate. D-Glyceraldehyde 3-phosphate <=> Glycerone phosphate (R01015, EC 5.3.1.1). Catalysed by triosephosphate isomerase (TIM): tpiA (PSM36_2406).
6) D-Glyceraldehyde 3-phosphate <=> 3-Phospho-D-glyceroyl phosphate. D-Glyceraldehyde 3-phosphate + Orthophosphate + NAD+ <=> 3-Phospho-D-glyceroyl phosphate + NADH + H+ (R01061, EC 1.2.1.12). Catalysed by glyceraldehyde 3-phosphate dehydrogenase (phosphorylating): PSM36_1521.
7) 3-Phospho-D-glyceroyl phosphate <=> 3-Phospho-D-glycerate. ATP + 3-Phospho-D-glycerate <=> ADP + 3-Phospho-D-glyceroyl phosphate (R01512, EC 2.7.2.3). Catalysed by phosphoglycerate kinase: pgk (PSM36_0542).
8) 3-Phospho-D-glycerate <=> 2-Phospho-D-glycerate. 2-Phospho-D-glycerate <=> 3-Phospho-D-glycerate (R01518, EC 5.4.2.11, 5.4.2.12). Catalysed by 2,3-bisphosphoglycerate-dependent phosphoglycerate mutase: gpmA (PSM36_3384); 2,3-bisphosphoglycerate-independent phosphoglycerate mutase: apgM (PSM36_0077).
9) 2-Phospho-D-glycerate <=> Phosphoenolpyruvate. 2-Phospho-D-glycerate <=> Phosphoenolpyruvate + H2O (R00658, EC 4.2.1.11). Catalysed by enolase 1/2/3: eno (PSM36_2904).
10) Phosphoenolpyruvate => Pyruvate. ATP + Pyruvate <=> ADP + Phosphoenolpyruvate (R00200, EC 2.7.1.40). Catalysed by pyruvate kinase: pyk (PSM36_0573).

Citrate cycle (TCA cycle, Krebs cycle) (module M00009, complete in this genome):
1) Acetyl-CoA + Oxaloacetate <=> Citrate. Citrate + CoA <=> Acetyl-CoA + H2O + Oxaloacetate (R00351, EC 2.3.3.1, 2.3.3.5). Catalysed by citrate synthase: PSM36_0889.
2) Citrate => Isocitrate. Citrate <=> cis-Aconitate + H2O (R01325, EC 4.2.1.3). Catalysed by aconitate hydratase: PSM36_0887, acn (PSM36_2434). Then: Isocitrate <=> cis-Aconitate + H2O (R01900, EC 4.2.1.3). Catalysed by aconitate hydratase: PSM36_0887, acn. Alternatively: Citrate <=> Isocitrate (R01324, EC 4.2.1.3). Catalysed by aconitate hydratase: PSM36_0887, acn.
3) Isocitrate => 2-Oxoglutarate. Isocitrate + NADP+ <=> Oxalosuccinate + NADPH + H+ (R01899, EC 1.1.1.42). Catalysed by isocitrate dehydrogenase: icd (PSM36_0888), PSM36_0890. Then: Oxalosuccinate <=> 2-Oxoglutarate + CO2 (R00268, EC 1.1.1.42). Catalysed by isocitrate dehydrogenase: icd, PSM36_0890. Alternatively: Isocitrate + NADP+ <=> 2-Oxoglutarate + CO2 + NADPH + H+ (R00267, EC 1.1.1.42). Catalysed by isocitrate dehydrogenase: icd, PSM36_0890.
4) 2-Oxoglutarate + Enzyme N6-(lipoyl)lysine => [Dihydrolipoyllysine-residue succinyltransferase] S-succinyldihydrolipoyllysine. 2-Oxoglutarate + Thiamin diphosphate <=> 3-Carboxy-1-hydroxypropyl-ThPP + CO2 (R00621, EC 1.2.4.2). Catalysed by 2-oxoglutarate dehydrogenase E1 component: odhA (PSM36_2995). Then: 3-Carboxy-1-hydroxypropyl-ThPP + Enzyme N6-(lipoyl)lysine <=> [Dihydrolipoyllysine-residue succinyltransferase] S-succinyldihydrolipoyllysine + Thiamin diphosphate (R03316, EC 1.2.4.2). Catalysed by 2-oxoglutarate dehydrogenase E1 component: odhA. Alternatively: 2-Oxoglutarate + Enzyme N6-(lipoyl)lysine <=> [Dihydrolipoyllysine-residue succinyltransferase] S-succinyldihydrolipoyllysine + CO2 (R01700, EC 1.2.4.2). Catalysed by 2-oxoglutarate dehydrogenase E1 component: odhA.
5) [Dihydrolipoyllysine-residue succinyltransferase] S-succinyldihydrolipoyllysine => Succinyl-CoA + Enzyme N6-(dihydrolipoyl)lysine. Succinyl-CoA + Enzyme N6-(dihydrolipoyl)lysine <=> CoA + [Dihydrolipoyllysine-residue succinyltransferase] S-succinyldihydrolipoyllysine (R02570, EC 2.3.1.61). Catalysed by 2-oxoglutarate dehydrogenase E2 component (dihydrolipoamide succinyltransferase): PSM36_2994.
6) Enzyme N6-(dihydrolipoyl)lysine => Enzyme N6-(lipoyl)lysine. Enzyme N6-(dihydrolipoyl)lysine + NAD+ <=> Enzyme N6-(lipoyl)lysine + NADH + H+ (R07618, EC 1.8.1.4). Catalysed by dihydrolipoyl dehydrogenase: PSM36_2183, PSM36_2445.
* Alternative to steps 4-5: 2-Oxoglutarate <=> Succinyl-CoA. 2 Reduced ferredoxin + Succinyl-CoA + CO2 + 2 H+ <=> 2 Oxidized ferredoxin + 2-Oxoglutarate + CoA (R01197, EC 1.2.7.11, 1.2.7.3). Catalysed by 2-oxoglutarate/2-oxoacid ferredoxin oxidoreductase subunit alpha: vorB (PSM36_0712), korA (PSM36_2330); 2-oxoglutarate/2-oxoacid ferredoxin oxidoreductase subunit beta: vorA (PSM36_0714), korB (PSM36_2331); 2-oxoglutarate ferredoxin oxidoreductase subunit delta: PSM36_0711; 2-oxoglutarate ferredoxin oxidoreductase subunit gamma: PSM36_0715.
7) Succinyl-CoA <=> Succinate. ATP + Succinate + CoA <=> ADP + Orthophosphate + Succinyl-CoA (R00405, EC 6.2.1.5). Catalysed by succinyl-CoA synthetase alpha subunit: sucD (PSM36_0686); succinyl-CoA synthetase beta subunit: sucC (PSM36_0687).
8) Succinate <=> Fumarate. Quinone + Succinate <=> Hydroquinone + Fumarate (R02164, EC 1.3.5.1). Catalysed by succinate dehydrogenase flavoprotein subunit: sdhA (PSM36_3247); succinate dehydrogenase iron-sulfur subunit: PSM36_3248; succinate dehydrogenase cytochrome b subunit: PSM36_3246.
9) Fumarate <=> (S)-Malate. (S)-Malate <=> Fumarate + H2O (R01082, EC 4.2.1.2). Catalysed by fumarate hydratase, class I: fumA (PSM36_3171); fumarate hydratase, class II: fumC (PSM36_3172).
10) (S)-Malate <=> Oxaloacetate. (S)-Malate + NAD+ <=> Oxaloacetate + NADH + H+ (R00342, EC 1.1.1.37). Catalysed by malate dehydrogenase: mdh (PSM36_2514).

Glycine cleavage system (module M00621, complete in this genome):
1) Glycine + Lipoylprotein <=> [Protein]-S8-aminomethyldihydrolipoyllysine + CO2 (R03425, EC 1.4.4.2). Catalysed by glycine cleavage system P protein (glycine dehydrogenase): gcvP (PSM36_1881).
2) [Protein]-S8-aminomethyldihydrolipoyllysine + Tetrahydrofolate <=> Dihydrolipoylprotein + 5,10-Methylenetetrahydrofolate + Ammonia (R04125, EC 2.1.2.10). Catalysed by glycine cleavage system T protein (aminomethyltransferase): gcvT (PSM36_1019).
3) Dihydrolipoylprotein => Lipoylprotein. Dihydrolipoylprotein + NAD+ <=> Lipoylprotein + NADH + H+ (R03815, EC 1.8.1.4). Catalysed by dihydrolipoyl dehydrogenase: PSM36_2183, PSM36_2445.
4) From the substrate of step 2: Glycine + Tetrahydrofolate => Ammonia + 5,10-Methylenetetrahydrofolate. Glycine + Tetrahydrofolate + NAD+ <=> 5,10-Methylenetetrahydrofolate + Ammonia + CO2 + NADH + H+ (R01221, EC 1.4.1.27). Catalysed by glycine cleavage system P protein (glycine dehydrogenase): gcvP; dihydrolipoyl dehydrogenase: PSM36_2183, PSM36_2445; glycine cleavage system T protein (aminomethyltransferase): gcvT; glycine cleavage system H protein: PSM36_2001.

Serine biosynthesis, glycerate-3P => serine (module M00020, complete in this genome):
1) 3-Phospho-D-glycerate => 3-Phosphonooxypyruvate. 3-Phospho-D-glycerate + NAD+ <=> 3-Phosphonooxypyruvate + NADH + H+ (R01513, EC 1.1.1.95). Catalysed by D-3-phosphoglycerate dehydrogenase / 2-oxoglutarate reductase: PSM36_0621.
2) 3-Phosphonooxypyruvate => O-Phospho-L-serine. O-Phospho-L-serine + 2-Oxoglutarate <=> 3-Phosphonooxypyruvate + L-Glutamate (R04173, EC 2.6.1.52). Catalysed by phosphoserine aminotransferase: serC (PSM36_0622).
3) O-Phospho-L-serine => L-Serine. O-Phospho-L-serine + H2O <=> L-Serine + Orthophosphate (R00582, EC 3.1.3.3). Catalysed by phosphoserine phosphatase: PSM36_0697.

Pyruvate oxidation, pyruvate => acetyl-CoA (module M00307, complete in this genome):
1) Pyruvate + Thiamin diphosphate => 2-(alpha-Hydroxyethyl)thiamine diphosphate. Pyruvate + Thiamin diphosphate <=> 2-(alpha-Hydroxyethyl)thiamine diphosphate + CO2 (R00014, EC 1.2.4.1). Catalysed by pyruvate dehydrogenase E1 component subunit alpha: pdhA (PSM36_1040), acoA (PSM36_2448); pyruvate dehydrogenase E1 component subunit beta: pdhB (PSM36_1041), PSM36_2447.
2) 2-(alpha-Hydroxyethyl)thiamine diphosphate + Enzyme N6-(lipoyl)lysine <=> [Dihydrolipoyllysine-residue acetyltransferase] S-acetyldihydrolipoyllysine + Thiamin diphosphate (R03270, EC 1.2.4.1). Catalysed by pyruvate dehydrogenase E1 component subunit alpha: pdhA, acoA; pyruvate dehydrogenase E1 component subunit beta: pdhB, PSM36_2447.
3) [Dihydrolipoyllysine-residue acetyltransferase] S-acetyldihydrolipoyllysine => Acetyl-CoA + Enzyme N6-(dihydrolipoyl)lysine. Acetyl-CoA + Enzyme N6-(dihydrolipoyl)lysine <=> CoA + [Dihydrolipoyllysine-residue acetyltransferase] S-acetyldihydrolipoyllysine (R02569, EC 2.3.1.12). Catalysed by pyruvate dehydrogenase E2 component (dihydrolipoyllysine-residue acetyltransferase): PSM36_1042, PSM36_2185, acoC (PSM36_2446).
* Alternative to steps 1-3: Pyruvate => Acetyl-CoA. Pyruvate + CoA + NAD+ <=> Acetyl-CoA + CO2 + NADH + H+ (R00209, EC 1.2.1.104). Catalysed by pyruvate dehydrogenase E1 component subunit alpha: pdhA, acoA; pyruvate dehydrogenase E1 component subunit beta: pdhB, PSM36_2447; dihydrolipoyl dehydrogenase: PSM36_2183, PSM36_2445; pyruvate dehydrogenase E2 component (dihydrolipoyllysine-residue acetyltransferase): PSM36_1042, PSM36_2185, acoC. Alternatively: 2 Reduced ferredoxin + Acetyl-CoA + CO2 + 2 H+ <=> 2 Oxidized ferredoxin + Pyruvate + CoA (R01196, EC 1.2.7.1, 1.2.7.11). Catalysed by 2-oxoglutarate/2-oxoacid ferredoxin oxidoreductase subunit alpha: vorB, korA; 2-oxoglutarate/2-oxoacid ferredoxin oxidoreductase subunit beta: vorA, korB; pyruvate-ferredoxin/flavodoxin oxidoreductase: nifJ (PSM36_0571). Alternatively: Pyruvate + CoA + Oxidized flavodoxin <=> Acetyl-CoA + CO2 + Reduced flavodoxin (R10866, EC 1.2.8.1). Catalysed by pyruvate-ferredoxin/flavodoxin oxidoreductase: nifJ.
4) Enzyme N6-(dihydrolipoyl)lysine => Enzyme N6-(lipoyl)lysine. Reaction R07618 (PSM36_2183, PSM36_2445), as in step 6 of module M00009.

Cysteine biosynthesis, serine => cysteine (module M00021, complete in this genome):
1) L-Serine => O-Acetyl-L-serine. L-Serine + Acetyl-CoA <=> O-Acetyl-L-serine + CoA (R00586, EC 2.3.1.30). Catalysed by serine O-acetyltransferase: PSM36_2950.
2) O-Acetyl-L-serine + Hydrogen sulfide => L-Cysteine. O-Acetyl-L-serine + Hydrogen sulfide <=> L-Cysteine + Acetate (R00897, EC 2.5.1.47). Catalysed by cysteine synthase: PSM36_1936.

Phosphate acetyltransferase-acetate kinase pathway, acetyl-CoA => acetate (module M00579, complete in this genome):
1) Acetyl-CoA <=> Acetyl phosphate. Acetyl-CoA + Orthophosphate <=> CoA + Acetyl phosphate (R00230, EC 2.3.1.8). Catalysed by phosphate acetyltransferase: pta (PSM36_2748).
2) Acetyl phosphate <=> Acetate. ATP + Acetate <=> ADP + Acetyl phosphate (R00315, EC 2.7.2.1). Catalysed by acetate kinase: ackA (PSM36_2750).

CAM (Crassulacean acid metabolism), light (module M00169, complete in this genome):
1) (S)-Malate <=> Pyruvate + CO2. (S)-Malate + NADP+ <=> Pyruvate + CO2 + NADPH + H+ (R00216, EC 1.1.1.40). Catalysed by malate dehydrogenase (oxaloacetate-decarboxylating)(NADP+): maeB (PSM36_2354).
2) Pyruvate => Phosphoenolpyruvate. ATP + Pyruvate + Orthophosphate <=> AMP + Phosphoenolpyruvate + Diphosphate (R00206, EC 2.7.9.1). Catalysed by pyruvate, orthophosphate dikinase: ppdK (PSM36_0439).

Semi-phosphorylative Entner-Doudoroff pathway, gluconate => glycerate-3P (module M00308, partly present):
1) D-Gluconic acid => 2-Dehydro-3-deoxy-D-gluconate. Reaction R01538. No gene is listed for this step.
2) 2-Dehydro-3-deoxy-D-gluconate => 2-Dehydro-3-deoxy-6-phospho-D-gluconate. ATP + 2-Dehydro-3-deoxy-D-gluconate <=> ADP + 2-Dehydro-3-deoxy-6-phospho-D-gluconate (R01541, EC 2.7.1.45). Catalysed by 2-dehydro-3-deoxygluconokinase: PSM36_3418, PSM36_3439.
3) 2-Dehydro-3-deoxy-6-phospho-D-gluconate <=> D-Glyceraldehyde 3-phosphate + Pyruvate (R05605, EC 4.1.2.14). Catalysed by 2-dehydro-3-deoxyphosphogluconate aldolase / (4S)-4-hydroxy-2-oxoglutarate aldolase: PSM36_3440.
4) D-Glyceraldehyde 3-phosphate <=> 3-Phospho-D-glyceroyl phosphate. Reaction R01061 (PSM36_1521), as in step 6 of module M00001.
5) 3-Phospho-D-glyceroyl phosphate <=> 3-Phospho-D-glycerate. Reaction R01512 (pgk), as in step 7 of module M00001.

Propanoyl-CoA metabolism, propanoyl-CoA => succinyl-CoA (module M00741, partly present):
1) Propanoyl-CoA => (S)-Methylmalonyl-CoA. ATP + Propanoyl-CoA + HCO3- <=> ADP + Orthophosphate + (S)-Methylmalonyl-CoA (R01859, EC 6.4.1.3). Catalysed by propionyl-CoA carboxylase beta subunit: PSM36_1818.
2) (S)-Methylmalonyl-CoA => (R)-Methylmalonyl-CoA. (R)-Methylmalonyl-CoA <=> (S)-Methylmalonyl-CoA (R02765, EC 5.1.99.1). Catalysed by methylmalonyl-CoA/ethylmalonyl-CoA epimerase: PSM36_2140.
3) (R)-Methylmalonyl-CoA <=> Succinyl-CoA (R00833, EC 5.4.99.2). Catalysed by methylmalonyl-CoA mutase: PSM36_1308, mutB (PSM36_1310).

Further reactions:
* Acetyl-CoA => Malonyl-CoA. ATP + Acetyl-CoA + HCO3- <=> ADP + Orthophosphate + Malonyl-CoA (R00742, EC 6.4.1.2). Catalysed by acetyl-CoA carboxylase, biotin carboxylase subunit: PSM36_1820.
* (2S)-Ethylmalonyl-CoA <=> (2R)-Ethylmalonyl-CoA (R09979, EC 5.1.99.1). Catalysed by methylmalonyl-CoA/ethylmalonyl-CoA epimerase: PSM36_2140.
* D-Erythrose 4-phosphate + Glycerone phosphate => Sedoheptulose 1,7-bisphosphate. Sedoheptulose 1,7-bisphosphate <=> Glycerone phosphate + D-Erythrose 4-phosphate (R01829, EC 4.1.2.13). Catalysed by fructose-bisphosphate aldolase, class II: fba; fructose-bisphosphate aldolase, class I: fbaB.
* Pyruvate => Oxaloacetate. ATP + Pyruvate + HCO3- <=> ADP + Orthophosphate + Oxaloacetate (R00344, EC 6.4.1.1). Catalysed by pyruvate carboxylase subunit B: PSM36_0958, PSM36_1434.
* Hydrogen peroxide => Oxygen. 2 Hydrogen peroxide <=> Oxygen + 2 H2O (R00009, EC 1.11.1.6). Catalysed by catalase: katA (PSM36_2803).
* Glycine => L-Serine. 5,10-Methylenetetrahydrofolate + Glycine + H2O <=> Tetrahydrofolate + L-Serine (R00945, EC 2.1.2.1). Catalysed by glycine hydroxymethyltransferase: glyA (PSM36_2649).
* D-Glycerate => 2-Phospho-D-glycerate. D-Glycerate + ATP <=> 2-Phospho-D-glycerate + ADP (R08572, EC 2.7.1.165). Catalysed by glycerate 2-kinase: PSM36_1073.
* Acetate => Acetyl-CoA. ATP + Acetate + CoA <=> AMP + Diphosphate + Acetyl-CoA (R00235, EC 6.2.1.1). Catalysed by acetyl-CoA synthetase: PSM36_1318, acsA (PSM36_3108).
* Formate + Tetrahydrofolate => 10-Formyltetrahydrofolate. Tetrahydrofolate + Formate + ATP <=> ADP + Orthophosphate + 10-Formyltetrahydrofolate (R00943, EC 6.3.4.3). Catalysed by formate--tetrahydrofolate ligase: fhs (PSM36_1283).
* 10-Formyltetrahydrofolate => 5,10-Methenyltetrahydrofolate. 5,10-Methenyltetrahydrofolate + H2O <=> 10-Formyltetrahydrofolate + H+ (R01655, EC 3.5.4.9). Catalysed by methylenetetrahydrofolate dehydrogenase (NADP+) / methenyltetrahydrofolate cyclohydrolase: folD (PSM36_1021); methenyltetrahydrofolate cyclohydrolase: PSM36_1612.
* 5,10-Methenyltetrahydrofolate => 5,10-Methylenetetrahydrofolate. 5,10-Methylenetetrahydrofolate + NADP+ <=> 5,10-Methenyltetrahydrofolate + NADPH (R01220, EC 1.5.1.5). Catalysed by methylenetetrahydrofolate dehydrogenase (NADP+) / methenyltetrahydrofolate cyclohydrolase: folD.
* 5,10-Methylenetetrahydrofolate => 5-Methyltetrahydrofolate. 5-Methyltetrahydrofolate + NAD+ <=> 5,10-Methylenetetrahydrofolate + NADH + H+ (R07168, EC 1.5.1.54). Catalysed by methylenetetrahydrofolate reductase (NADH): PSM36_0706.
* Oxaloacetate => Phosphoenolpyruvate. ATP + Oxaloacetate <=> ADP + Phosphoenolpyruvate + CO2 (R00341, EC 4.1.1.49). Catalysed by phosphoenolpyruvate carboxykinase (ATP): pckA (PSM36_3393).
* D-Ribose 5-phosphate <=> 5-Phospho-alpha-D-ribose 1-diphosphate. ATP + D-Ribose 5-phosphate <=> AMP + 5-Phospho-alpha-D-ribose 1-diphosphate (R01049, EC 2.7.6.1). Catalysed by ribose-phosphate pyrophosphokinase: prs (PSM36_1836).
* (Z)-But-2-ene-1,2,3-tricarboxylate <=> (2S,3R)-3-Hydroxybutane-1,2,3-tricarboxylate. (2S,3R)-3-Hydroxybutane-1,2,3-tricarboxylate <=> (Z)-But-2-ene-1,2,3-tricarboxylate + H2O (R04425, EC 4.2.1.99). Catalysed by aconitate hydratase A / 2-methylisocitrate dehydratase: PSM36_0887, acn.
* (S)-3-Hydroxybutanoyl-CoA <=> Acetoacetyl-CoA. (S)-3-Hydroxybutanoyl-CoA + NADP+ <=> Acetoacetyl-CoA + NADPH + H+ (R01976, EC 1.1.1.157). Catalysed by 3-hydroxybutyryl-CoA dehydrogenase: PSM36_2749.
* 2-Oxoglutarate => Succinyl-CoA. 2-Oxoglutarate + CoA + NAD+ <=> Succinyl-CoA + CO2 + NADH + H+ (R08549, EC 1.2.1.105). Catalysed by 2-oxoglutarate dehydrogenase E1 component: odhA; dihydrolipoyl dehydrogenase: PSM36_2183, PSM36_2445; 2-oxoglutarate dehydrogenase E2 component (dihydrolipoamide succinyltransferase): PSM36_2994.
* alpha-D-Glucose 6-phosphate <=> beta-D-Fructose 6-phosphate (R02740, EC 5.3.1.9). Catalysed by glucose-6-phosphate isomerase: pgi.
* L-Serine => Ammonia + Pyruvate. L-Serine <=> Pyruvate + Ammonia (R00220, EC 4.3.1.17). Catalysed by L-serine dehydratase: PSM36_1267.
* D-Glucono-1,5-lactone => D-Gluconic acid. D-Glucono-1,5-lactone + H2O <=> D-Gluconic acid (R01519, EC 3.1.1.17). Catalysed by gluconolactonase: PSM36_3199.

Modules complete in this genome:
* Serine biosynthesis, glycerate-3P => serine (M00020)
* Cysteine biosynthesis, serine => cysteine (M00021)
* Citrate cycle, first carbon oxidation, oxaloacetate => 2-oxoglutarate (M00010)
* Citrate cycle, second carbon oxidation, 2-oxoglutarate => oxaloacetate (M00011)
* Glycolysis, core module involving three-carbon compounds (M00002)
* Pentose phosphate pathway (Pentose phosphate cycle) (M00004)
* PRPP biosynthesis, ribose-5P => PRPP (M00005)
* Pentose phosphate pathway, oxidative phase, glucose-6P => ribulose-5P (M00006)
* Glycolysis (Embden-Meyerhof pathway), glucose => pyruvate (M00001)
* Pentose phosphate pathway, non-oxidative phase, fructose-6P => ribose-5P (M00007)
* Citrate cycle (TCA cycle, Krebs cycle) (M00009)
* Glycine cleavage system (M00621)
* Phosphate acetyltransferase-acetate kinase pathway, acetyl-CoA => acetate (M00579)
* Pyruvate oxidation, pyruvate => acetyl-CoA (M00307)
* CAM (Crassulacean acid metabolism), light (M00169)
